Organism: Rattus norvegicus
Category: Metabolic
Propagated by homology from PW026096

Reactions among these elements:
1. Dihydroxyacetone phosphate + NADH => Glycerol 3-phosphate + NAD; catalyst: Glycerol-3-phosphate dehydrogenase [NAD(+)], cytoplasmic
2. Adrenoyl-CoA + Glycerol 3-phosphate => Coenzyme A + LysoPA(22:4(7Z,10Z,13Z,16Z)/0:0); catalyst: Glycerol-3-phosphate acyltransferase (Gpat2)
3. LysoPA(22:4(7Z,10Z,13Z,16Z)/0:0) + Tetradecanoyl-CoA  => Coenzyme A + PA(22:4(7Z,10Z,13Z,16Z)/14:0); catalyst: 1-Acyl-sn-glycerol-3-phosphate acyltransferase
4. PA(22:4(7Z,10Z,13Z,16Z)/14:0) + Water => DG(22:4(7Z,10Z,13Z,16Z)/14:0/0:0) + Phosphate; catalyst: Phosphatidate phosphatase
5. DG(22:4(7Z,10Z,13Z,16Z)/14:0/0:0) + α-Linolenoyl-CoA => TG(22:4(7Z,10Z,13Z,16Z)/14:0/18:3(9Z,12Z,15Z)) + Coenzyme A; catalyst: Diacylglycerol O-acyltransferase

Proteins:
Glycerol-3-phosphate dehydrogenase [NAD(+)], cytoplasmic (Gpd1, Q5I0F4)

Metabolites:
Adrenoyl-CoA; Coenzyme A; DG(22:4(7Z,10Z,13Z,16Z)/14:0/0:0); Dihydroxyacetone phosphate; Glycerol 3-phosphate; Hydrogen Ion; LysoPA(22:4(7Z,10Z,13Z,16Z)/0:0); NAD; NADH; PA(22:4(7Z,10Z,13Z,16Z)/14:0); Phosphate; Tetradecanoyl-CoA ; TG(22:4(7Z,10Z,13Z,16Z)/14:0/18:3(9Z,12Z,15Z)); Water; α-Linolenoyl-CoA

Description:
A triglyceride (TG, triacylglycerol, TAG, or triacylglyceride) is an ester derived from glycerol and three fatty acids. Triglycerides are the main constituents of body fat in humans and other animals, as well as vegetable fat. They are also present in the blood to enable the bidirectional transference of adipose fat and blood glucose from the liver, and are a major component of human skin oils. (Wikipedia) De novo biosynthesis of triglycerides is also known as the phosphatidic acid pathway, and it is mainly associated with the liver and adipose tissue. All membrane-localized enzymes are coloured dark green in the image. First, dihydroxyacetone phosphate (or glycerone phosphate) from glycolysis is used by the cytosolic enzyme glycerol-3-phosphate dehydrogenase [NAD(+)] to synthesize sn-glycerol 3-phosphate. Second, the mitochondrial outer membrane enzyme glycerol-3-phosphate acyltransferase esterifies an acyl-group to the sn-1 position of sn-glycerol 3-phosphate to form 1-acyl-sn-glycerol 3-phosphate (lysophosphatidic acid or LPA). The next three steps are localized to the endoplasmic reticulum membrane. The enzyme 1-acyl-sn-glycerol-3-phosphate acyltransferase converts LPA into phosphatidic acid (1,2-diacyl-sn-glycerol 3-phosphate) by esterifying an acyl-group to the sn-2 position of the glycerol backbone. Next, magnesium-dependent phosphatidate phosphatase catalyzes the conversion of phosphatidic acid into diacylglycerol. Last, the enzyme diacylglycerol O-acyltransferase synthesizes triacylglycerol from diacylglycerol and a fatty acyl-CoA.

Pathway: De Novo Triacylglycerol Biosynthesis TG(22:4(7Z,10Z,13Z,16Z)/14:0/18:3(9Z,12Z,15Z)) (PW175422)